L-glutamine biosynthesis I in an organism or community that the file does not name
Subsystem of miBC2022_Adlercreutzia_aquisgranensis_DSM108611-draft (thh32/MiMiC2), a genome-scale metabolic model of an organism or community that the file does not name. It holds 3 reactions and 1 gene.

reaction | equation | compartment | EC | gene rule | PMID
L-Glutamate:ammonia ligase (ADP-forming) | ATP + L-Glutamate + NH3 => H+ + ADP + Phosphate + L-Glutamine | cytosol | 6.3.1.2 | NODE_9_length_137209_cov_376.692982_120506_121828 | -
glutamine synthetase, putative | ATP + NH3 + Undecaprenyl-diphospho-N-acetylmuramoyl-(N-acetylglucosamine)-L-alanyl-D-glutamyl-L-lysyl-D-alanyl-D-alanine => H+ + ADP + Phosphate + Undecaprenyl-diphospho-N-acetylmuramoyl-(N-acetylglucosamine)-L-alanyl-D-glutaminyl-L-lysyl-D-alanyl-D-alanine | cytosol | 6.3.1.2 | NODE_9_length_137209_cov_376.692982_120506_121828 | -
glutamine synthetase, putative | ATP + NH3 + Undecaprenyl-diphospho-N-acetylmuramoyl--N-acetylglucosamine-L-ala-D-glu-meso-2-6-diaminopimeloyl-D-ala-D-ala => H+ + ADP + Phosphate + Undecaprenyl-diphospho-N-acetylmuramoyl-(N-acetylglucosamine)-L-alanyl-D-glutaminyl-meso-2,6-diaminopimeloyl-D-alanyl-D-alanine | cytosol | 6.3.1.2 | NODE_9_length_137209_cov_376.692982_120506_121828 | -